iJO1366 (lolmomarchal/BMI_206_project): Reactions with no subsystem
Organism: Escherichia coli str. K-12 substr. MG1655
2 reactions.

1. Biomass reaction (BIOMASS_Ec_iJO1366_WT_53p95M)
   0.000223 (6R)-10-formyltetrahydrofolate(2-) [cytoplasm] + 0.000223 2-demethylmenaquinol-8 [cytoplasm] + 2.5e-05 di-mu-sulfido-diiron(2+) [cytoplasm] + 0.000248 tetra-mu3-sulfido-tetrairon(2+) [cytoplasm] + 0.000223 5-Methyltetrahydrofolate [cytoplasm] + 0.000279 acetyl-CoA(4-) [cytoplasm] + 0.000223 cobamamide [cytoplasm] + 0.499149 L-alanine [cytoplasm] + 0.000223 (S)-S-adenosyl-L-methionine [cytoplasm] + 0.28742 L-argininium(1+) [cytoplasm] + 0.234232 L-asparagine [cytoplasm] + 0.234232 L-aspartate(1-) [cytoplasm] + 54.12 ATP(4-) [cytoplasm] + 0.000116 Bis-molybdopterin guanine dinucleotide [cytoplasm] + 2e-06 biotinate [cytoplasm] + 0.004952 calcium(2+) [cytoplasm] + 0.000223 chorismate(2-) [cytoplasm] + 0.004952 chloride [cytoplasm] + 0.000168 coenzyme A(4-) [cytoplasm] + 2.4e-05 cobalt(2+) [cytoplasm] + 0.129799 CTP(4-) [cytoplasm] + 0.000674 copper(2+) [cytoplasm] + 0.088988 L-cysteine zwitterion [cytoplasm] + 0.024805 dATP(4-) [cytoplasm] + 0.025612 dCTP(4-) [cytoplasm] + 0.025612 dGTP(4-) [cytoplasm] + 0.024805 dTTP(4-) [cytoplasm] + 0.000223 enterobactin [cytoplasm] + 0.000223 FAD [cytoplasm] + 0.006388 iron(2+) [cytoplasm] + 0.007428 iron(3+) [cytoplasm] + 0.255712 L-glutamine [cytoplasm] + 0.255712 L-glutamate(1-) [cytoplasm] + 0.595297 glycine [cytoplasm] + 0.154187 Glycogen [cytoplasm] + 0.000223 glutathionate(1-) [cytoplasm] + 0.209121 GTP(4-) [cytoplasm] + 48.7529 H2O [cytoplasm] + 0.000223 ferroheme o(2-) [cytoplasm] + 0.092056 L-histidine zwitterion [cytoplasm] + 0.282306 L-isoleucine zwitterion [cytoplasm] + 0.18569 potassium(1+) [cytoplasm] + 0.437778 L-leucine zwitterion [cytoplasm] + 3e-06 Lipoate (protein bound) [cytoplasm] + 0.333448 L-lysinium(1+) [cytoplasm] + 3.1e-05 malonyl-CoA(5-) [cytoplasm] + 0.149336 L-methionine [cytoplasm] + 0.008253 magnesium(2+) [cytoplasm] + 0.000223 (6R)-5,10-methylenetetrahydrofolate(2-) [cytoplasm] + 0.000658 manganese(2+) [cytoplasm] + 7e-06 molybdate [cytoplasm] + 7e-06 Molybdopterin cytosine dinucleotide [cytoplasm] + 7e-06 Molybdopterin guanine dinucleotide [cytoplasm] + 0.000223 menaquinol-8 [cytoplasm] + 0.001787 NAD(1-) [cytoplasm] + 4.5e-05 NADH(2-) [cytoplasm] + 0.000112 NADP(3-) [cytoplasm] + 0.000335 NADPH(4-) [cytoplasm] + 0.012379 ammonium [cytoplasm] + 0.000307 nickel(2+) [cytoplasm] + 0.012366 1,2-dihexadecanoyl-sn-glycero-3-phosphoethanolamine zwitterion [cytoplasm] + 0.009618 Phosphatidylethanolamine (dihexadec-9enoyl, n-C16:1) [cytoplasm] + 0.004957 Phosphatidylethanolamine (dioctadec-11-enoyl, n-C18:1) [cytoplasm] + 0.005707 Phosphatidylglycerol (dihexadecanoyl, n-C16:0) [cytoplasm] + 0.004439 Phosphatidylglycerol (dihexadec-9-enoyl, n-C16:1) [cytoplasm] + 0.002288 Phosphatidylglycerol (dioctadec-11-enoyl, n-C18:1) [cytoplasm] + 0.180021 L-phenylalanine zwitterion [cytoplasm] + 0.000223 ferroheme b(2-) [cytoplasm] + 0.214798 L-proline [cytoplasm] + 0.03327 1,4-butanediammonium [cytoplasm] + 0.000223 pyridoxal 5'-phosphate(2-) [cytoplasm] + 0.000223 ubiquinol-8 [cytoplasm] + 0.000223 riboflavin [cytoplasm] + 0.209684 L-serine [cytoplasm] + 0.000223 siroheme(8-) [cytoplasm] + 0.004126 sulfate [cytoplasm] + 0.006744 spermidine(3+) [cytoplasm] + 9.8e-05 succinyl-CoA(5-) [cytoplasm] + 0.000223 (6S)-5,6,7,8-tetrahydrofolate(2-) [cytoplasm] + 0.000223 thiamine(1+) diphosphate(3-) [cytoplasm] + 0.246506 L-threonine zwitterion [cytoplasm] + 0.055234 L-tryptophan zwitterion [cytoplasm] + 0.133993 L-tyrosine [cytoplasm] + 5.5e-05 ditrans,polycis-undecaprenyl diphosphate(3-) [cytoplasm] + 0.140101 UTP(4-) [cytoplasm] + 0.411184 L-valine zwitterion [cytoplasm] + 0.000324 zinc(2+) [cytoplasm] + 0.008151 Core oligosaccharide lipid A [extracellular] + 0.002944 Cardiolipin (tetrahexadecanoyl, n-C16:0) [periplasm] + 0.00229 Cardiolipin (tetrahexadec-9-enoyl, n-C16:1) [periplasm] + 0.00118 Cardiolipin (tetraoctadec-11-enoyl, n-C18:1) [periplasm] + 0.001345 Two linked disacharide tripeptide murein units (uncrosslinked, middle of chain) [periplasm] + 0.000605 Two disacharide linked murein units, tripeptide crosslinked tetrapeptide (A2pm->D-ala) (middle of chain) [periplasm] + 0.005381 Two linked disacharide tetrapeptide murein units (uncrosslinked, middle of chain) [periplasm] + 0.005448 Two disacharide linked murein units, tetrapeptide corsslinked tetrapeptide (A2pm->D-ala) (middle of chain) [periplasm] + 0.000673 Three disacharide linked murein units (tetrapeptide crosslinked tetrapeptide (A2pm->D-ala) & tetrapeptide corsslinked tetrapeptide (A2pm->D-ala)) (middle of chain) [periplasm] + 0.031798 1,2-dihexadecanoyl-sn-glycero-3-phosphoethanolamine zwitterion [periplasm] + 0.024732 Phosphatidylethanolamine (dihexadec-9enoyl, n-C16:1) [periplasm] + 0.012747 Phosphatidylethanolamine (dioctadec-11-enoyl, n-C18:1) [periplasm] + 0.004892 Phosphatidylglycerol (dihexadecanoyl, n-C16:0) [periplasm] + 0.003805 Phosphatidylglycerol (dihexadec-9-enoyl, n-C16:1) [periplasm] + 0.001961 Phosphatidylglycerol (dioctadec-11-enoyl, n-C18:1) [periplasm] -> 53.95 ADP(3-) [cytoplasm] + 53.95 hydron [cytoplasm] + 53.9459 phosphate [cytoplasm] + 0.749831 diphosphate(3-) [cytoplasm]

2. Biomass reaction (BIOMASS_Ec_iJO1366_core_53p95M)
   0.000223 (6R)-10-formyltetrahydrofolate(2-) [cytoplasm] + 2.6e-05 di-mu-sulfido-diiron(2+) [cytoplasm] + 0.000223 3-(all-trans-octaprenyl)benzene-1,2-diol [cytoplasm] + 0.00026 tetra-mu3-sulfido-tetrairon(2+) [cytoplasm] + 0.513689 L-alanine [cytoplasm] + 0.000223 (S)-S-adenosyl-L-methionine [cytoplasm] + 0.295792 L-argininium(1+) [cytoplasm] + 0.241055 L-asparagine [cytoplasm] + 0.241055 L-aspartate(1-) [cytoplasm] + 54.1248 ATP(4-) [cytoplasm] + 0.000122 Bis-molybdopterin guanine dinucleotide [cytoplasm] + 2e-06 biotinate [cytoplasm] + 0.005205 calcium(2+) [cytoplasm] + 0.005205 chloride [cytoplasm] + 0.000576 coenzyme A(4-) [cytoplasm] + 2.5e-05 cobalt(2+) [cytoplasm] + 0.133508 CTP(4-) [cytoplasm] + 0.000709 copper(2+) [cytoplasm] + 0.09158 L-cysteine zwitterion [cytoplasm] + 0.026166 dATP(4-) [cytoplasm] + 0.027017 dCTP(4-) [cytoplasm] + 0.027017 dGTP(4-) [cytoplasm] + 0.026166 dTTP(4-) [cytoplasm] + 0.000223 FAD [cytoplasm] + 0.006715 iron(2+) [cytoplasm] + 0.007808 iron(3+) [cytoplasm] + 0.26316 L-glutamine [cytoplasm] + 0.26316 L-glutamate(1-) [cytoplasm] + 0.612638 glycine [cytoplasm] + 0.215096 GTP(4-) [cytoplasm] + 48.6015 H2O [cytoplasm] + 0.094738 L-histidine zwitterion [cytoplasm] + 0.290529 L-isoleucine zwitterion [cytoplasm] + 0.195193 potassium(1+) [cytoplasm] + 0.450531 L-leucine zwitterion [cytoplasm] + 0.343161 L-lysinium(1+) [cytoplasm] + 0.153686 L-methionine [cytoplasm] + 0.008675 magnesium(2+) [cytoplasm] + 0.000223 (6R)-5,10-methylenetetrahydrofolate(2-) [cytoplasm] + 0.000691 manganese(2+) [cytoplasm] + 7e-06 molybdate [cytoplasm] + 0.001831 NAD(1-) [cytoplasm] + 0.000447 NADP(3-) [cytoplasm] + 0.013013 ammonium [cytoplasm] + 0.000323 nickel(2+) [cytoplasm] + 0.017868 1,2-dihexadecanoyl-sn-glycero-3-phosphoethanolamine zwitterion [cytoplasm] + 0.054154 Phosphatidylethanolamine (dihexadec-9enoyl, n-C16:1) [cytoplasm] + 0.185265 L-phenylalanine zwitterion [cytoplasm] + 0.000223 ferroheme b(2-) [cytoplasm] + 0.221055 L-proline [cytoplasm] + 0.000223 pyridoxal 5'-phosphate(2-) [cytoplasm] + 0.000223 riboflavin [cytoplasm] + 0.215792 L-serine [cytoplasm] + 0.000223 siroheme(8-) [cytoplasm] + 0.004338 sulfate [cytoplasm] + 0.000223 (6S)-5,6,7,8-tetrahydrofolate(2-) [cytoplasm] + 0.000223 thiamine(1+) diphosphate(3-) [cytoplasm] + 0.253687 L-threonine zwitterion [cytoplasm] + 0.056843 L-tryptophan zwitterion [cytoplasm] + 0.137896 L-tyrosine [cytoplasm] + 5.5e-05 ditrans,polycis-undecaprenyl diphosphate(3-) [cytoplasm] + 0.144104 UTP(4-) [cytoplasm] + 0.423162 L-valine zwitterion [cytoplasm] + 0.000341 zinc(2+) [cytoplasm] + 0.019456 (KDO)2-lipid IVA(6-) [extracellular] + 0.013894 Two disacharide linked murein units, pentapeptide crosslinked tetrapeptide (A2pm->D-ala) (middle of chain) [periplasm] + 0.045946 1,2-dihexadecanoyl-sn-glycero-3-phosphoethanolamine zwitterion [periplasm] + 0.02106 Phosphatidylethanolamine (dihexadec-9enoyl, n-C16:1) [periplasm] -> 53.95 ADP(3-) [cytoplasm] + 53.95 hydron [cytoplasm] + 53.9457 phosphate [cytoplasm] + 0.773903 diphosphate(3-) [cytoplasm]